Membrane Lipid Metabolism in an organism or community that the file does not name
Subsystem of SRR9220012.asm1 (Gibbons-Lab/2021_microbiome_course_data), a genome-scale metabolic model of an organism or community that the file does not name. It holds 57 reactions and 21 genes.
The model file names no subsystems; reactions are grouped by the subsystem or pathway that their identifiers have in BiGG, VMH, KEGG or MetaCyc, so a group may be only a fragment of its pathway.

reaction | equation | compartment | EC | gene rule | PMID
ACOAD8f: Acyl-CoA dehydrogenase (octadecanoyl-CoA) | FAD + Stearoyl-CoA (n-C18:0CoA) <-> FADH2 + Trans-Octadec-2-enoyl-CoA | cytosol | - | k141_16_215 or k141_85_6 | -
CTECOAI8: 3-cis-2-trans-enoyl-CoA isomerase | Octadecenoyl-CoA (n-C18:1CoA) <-> Trans-Octadec-2-enoyl-CoA | cytosol | 5.3.3.8 | k141_16_212 or k141_21_118 or k141_56_51 | -
ECOAH8: 3-hydroxyacyl-CoA dehydratase (3-hydroxyoctadecanoyl-CoA) | (S)-3-Hydroxyoctadecanoyl-CoA <-> H2O + Trans-Octadec-2-enoyl-CoA | cytosol | 4.2.1.134, 4.2.1.17 | k141_16_212 or k141_21_118 or k141_21_43 or k141_56_51 | -
CTECOAI6: 3-cis-2-trans-enoyl-CoA isomerase | Tetradecenoyl-CoA (n-C14:1CoA) <-> Trans-Tetradec-2-enoyl-CoA | cytosol | 5.3.3.8 | k141_16_212 or k141_21_118 or k141_56_51 | -
ACOAD6f: Acyl-CoA dehydrogenase (tetradecanoyl-CoA) | FAD + Tetradecanoyl-CoA (n-C14:0CoA) <-> FADH2 + Trans-Tetradec-2-enoyl-CoA | cytosol | 1.3.3.6, 1.3.8.7, 1.3.8.8, 1.3.8.9, 1.3.99.-, 1.3.99.3 | k141_16_215 or k141_85_6 | -
ECOAH6: 3-hydroxyacyl-CoA dehydratase (3-hydroxytetradecanoyl-CoA) | (S)-3-Hydroxytetradecanoyl-CoA <-> H2O + Trans-Tetradec-2-enoyl-CoA | cytosol | 4.2.1.17, 4.2.1.74 | k141_16_212 or k141_20_278 or k141_21_118 or k141_21_43 or k141_56_51 | -
CTECOAI7: 3-cis-2-trans-enoyl-CoA isomerase | Hexadecenoyl-CoA (n-C16:1CoA) <-> Trans-Hexadec-2-enoyl-CoA | cytosol | 5.3.3.8 | k141_16_212 or k141_21_118 or k141_56_51 | -
ACOAD7f: Acyl-CoA dehydrogenase (hexadecanoyl-CoA) | FAD + Palmitoyl-CoA (n-C16:0CoA) <-> FADH2 + Trans-Hexadec-2-enoyl-CoA | cytosol | 1.3.3.6, 1.3.8.7, 1.3.8.8, 1.3.8.9, 1.3.99.-, 1.3.99.3 | k141_16_215 or k141_85_6 | -
ECOAH7: 3-hydroxyacyl-CoA dehydratase (3-hydroxyhexadecanoyl-CoA) | (S)-3-Hydroxyhexadecanoyl-CoA <-> H2O + Trans-Hexadec-2-enoyl-CoA | cytosol | 4.2.1.17, 4.2.1.74 | k141_16_212 or k141_20_278 or k141_21_118 or k141_21_43 or k141_56_51 | -
ACACT10: 3-ketoacyl-CoA thiolase | 3-Oxododecanoyl-CoA + CoA -> Acetyl-CoA + Decanoyl-CoA (n-C10:0CoA) | cytosol | - | k141_21_42 or k141_56_50 or k141_59_28 | -
ACACT1r: Acetyl-CoA C-acetyltransferase | 2 Acetyl-CoA <-> Acetoacetyl-CoA + CoA | cytosol | 2.3.1.9 | k141_20_187 or k141_21_42 or k141_56_50 or k141_59_28 | -
HACD1: 3-hydroxyacyl-CoA dehydrogenase (acetoacetyl-CoA) | Acetoacetyl-CoA + H+ + NADH <-> (S)-3-Hydroxybutanoyl-CoA + NAD+ | cytosol | 1.1.1.35 | k141_21_43 or k141_52_16 or k141_56_51 | -
ECOAH1: 3-hydroxyacyl-CoA dehydratase (3-hydroxybutanoyl-CoA) | (S)-3-Hydroxybutanoyl-CoA <-> Crotonoyl-CoA + H2O | cytosol | 4.2.1.150, 4.2.1.17, 4.2.1.55 | k141_16_212 or k141_21_118 or k141_21_43 or k141_56_51 | -
ACOAD1fr: Acyl-CoA dehydrogenase (butanoyl-CoA) | Crotonoyl-CoA + FADH2 -> Butanoyl-CoA + FAD | cytosol | - | k141_42_271 or k141_42_275 | -
ACACT2r: Acetyl-CoA C-acyltransferase (butanoyl-CoA) (r) | Acetyl-CoA + Butanoyl-CoA <-> 3-Oxohexanoyl-CoA + CoA | cytosol | 2.3.1.16, 2.3.1.9 | k141_20_187 or k141_21_42 or k141_56_50 or k141_59_28 | -
ACACT11: 3-ketoacyl-CoA thiolase | 3-Oxohexanoyl-CoA + CoA -> Acetyl-CoA + Butanoyl-CoA | cytosol | - | k141_21_42 or k141_56_50 or k141_59_28 | -
ACACT3r: Acetyl-CoA C-acyltransferase (hexanoyl-CoA) (r) | Acetyl-CoA + Hexanoyl-CoA (n-C6:0CoA) <-> 3-Oxooctanoyl-CoA + CoA | cytosol | 2.3.1.9 | k141_20_187 or k141_21_42 or k141_56_50 or k141_59_28 | -
ACACT8: 3-ketoacyl-CoA thiolase | 3-Oxooctanoyl-CoA + CoA -> Acetyl-CoA + Hexanoyl-CoA (n-C6:0CoA) | cytosol | - | k141_21_42 or k141_56_50 or k141_59_28 | -
ACACT4r: Acetyl-CoA C-acyltransferase (octanoyl-CoA) (r) | Acetyl-CoA + Octanoyl-CoA (n-C8:0CoA) <-> 3-Oxodecanoyl-CoA + CoA | cytosol | 2.3.1.16, 2.3.1.9 | k141_20_187 or k141_21_42 or k141_56_50 or k141_59_28 | -
ACACT13: 3-ketoacyl-CoA thiolase | 3-Oxodecanoyl-CoA + CoA -> Acetyl-CoA + Octanoyl-CoA (n-C8:0CoA) | cytosol | - | k141_21_42 or k141_56_50 or k141_59_28 | -
ACACT5r: Acetyl-CoA C-acyltransferase (decanoyl-CoA) (r) | Acetyl-CoA + Decanoyl-CoA (n-C10:0CoA) <-> 3-Oxododecanoyl-CoA + CoA | cytosol | 2.3.1.9 | k141_20_187 or k141_21_42 or k141_56_50 or k141_59_28 | -
HACD5: 3-hydroxyacyl-CoA dehydrogenase (3-oxododecanoyl-CoA) | 3-Oxododecanoyl-CoA + H+ + NADH <-> (S)-3-Hydroxydodecanoyl-CoA + NAD+ | cytosol | 1.1.1.211, 1.1.1.35 | k141_21_43 or k141_56_51 | -
ECOAH5: 3-hydroxyacyl-CoA dehydratase (3-hydroxydodecanoyl-CoA) | (S)-3-Hydroxydodecanoyl-CoA <-> Trans-Dodec-2-enoyl-CoA + H2O | cytosol | 4.2.1.17, 4.2.1.74 | k141_16_212 or k141_21_118 or k141_21_43 or k141_56_51 | -
ACOAD5f: Acyl-CoA dehydrogenase (dodecanoyl-CoA) | Dodecanoyl-CoA (n-C12:0CoA) + FAD <-> Trans-Dodec-2-enoyl-CoA + FADH2 | cytosol | 1.3.3.6, 1.3.8.7, 1.3.8.8, 1.3.99.-, 1.3.99.3 | k141_16_215 or k141_85_6 | -
HACD5i: 3-hydroxyacyl-CoA dehydrogenase (3-oxododecanoyl-CoA) | (S)-3-Hydroxydodecanoyl-CoA + NAD+ -> 3-Oxododecanoyl-CoA + H+ + NADH | cytosol | 1.1.1.211, 1.1.1.35 | k141_21_43 or k141_56_51 | -
ACACT6r: Acetyl-CoA C-acyltransferase (dodecanoyl-CoA) (r) | Acetyl-CoA + Dodecanoyl-CoA (n-C12:0CoA) <-> 3-Oxotetradecanoyl-CoA + CoA | cytosol | 2.3.1.16, 2.3.1.9 | k141_20_187 or k141_21_42 or k141_56_50 or k141_59_28 | -
ACACT9: 3-ketoacyl-CoA thiolase | 3-Oxotetradecanoyl-CoA + CoA -> Acetyl-CoA + Dodecanoyl-CoA (n-C12:0CoA) | cytosol | - | k141_21_42 or k141_56_50 or k141_59_28 | -
ACACT7r: Acetyl-CoA C-acyltransferase (tetradecanoyl-CoA) (r) | Acetyl-CoA + Tetradecanoyl-CoA (n-C14:0CoA) <-> 3-Oxohexadecanoyl-CoA + CoA | cytosol | 2.3.1.155, 2.3.1.16, 2.3.1.9 | k141_20_187 or k141_21_42 or k141_56_50 or k141_59_28 | -
ACACT12: 3-ketoacyl-CoA thiolase | 3-Oxohexadecanoyl-CoA + CoA -> Acetyl-CoA + Tetradecanoyl-CoA (n-C14:0CoA) | cytosol | - | k141_21_42 or k141_56_50 or k141_59_28 | -
ACACT8r: Acetyl-CoA acyltransferase (hexadecanoyl-CoA), (r) | 3-Oxooctadecanoyl-CoA + CoA <-> Acetyl-CoA + Palmitoyl-CoA (n-C16:0CoA) | cytosol | - | k141_20_187 or k141_21_42 or k141_56_50 or k141_59_28 | -
ACCOAC: Acetyl-CoA carboxylase | Acetyl-CoA + ATP + Bicarbonate -> ADP + H+ + Malonyl CoA + Phosphate | cytosol | 6.4.1.2 | k141_16_356 or k141_21_67 or k141_54_18 or k141_54_19 or (k141_16_356 and k141_54_18) or (k141_21_67 and k141_54_18) or (k141_54_18 and k141_54_19) or (k141_16_356 and k141_21_67 and k141_54_18 and k141_54_19) | -
MCOATA: Malonyl-CoA-ACP transacylase | Acyl carrier protein + Malonyl CoA <-> CoA + Malonyl-[acyl-carrier protein] | cytosol | 2.3.1.-, 2.3.1.0, 2.3.1.39, 2.3.1.85, 2.3.1.86 | k141_103_58 or (k141_103_56 and k141_103_58) | -
ACOXT: Acetyl-CoA:oxalate CoA-transferase | Acetyl-CoA + Oxalate <-> Acetate + Oxalyl-CoA | cytosol | - | k141_21_26 | -
VCACT: Acetyl-CoA C-acyltransferase (3-oxovaleryl-CoA) | Acetyl-CoA + Propanoyl-CoA <-> 3-Ocopentanoyl-CoA + CoA | cytosol | - | k141_20_187 or k141_56_50 or k141_59_28 | -
HVCD: 3-hydroxyacyl-CoA dehydrogenase (3-hydroxyacyl-CoA dehydrogenase (3-oxovaleryl-CoA)) | 3-Ocopentanoyl-CoA + H+ + NADH <-> 3-Hydroxypentoyl-CoA + NAD+ | cytosol | - | k141_56_51 | -
VECOAH: 3-hydroxyacyl-CoA dehydratase (3-hydroxypentanoyl-CoA) | 3-Hydroxypentoyl-CoA <-> H2O + Pent-2-enoyl-CoA | cytosol | - | k141_16_212 or k141_21_118 or k141_56_51 | -
HACD7: 3-hydroxyacyl-CoA dehydrogenase (3-oxohexadecanoyl-CoA) | 3-Oxohexadecanoyl-CoA + H+ + NADH <-> (S)-3-Hydroxyhexadecanoyl-CoA + NAD+ | cytosol | 1.1.1.211, 1.1.1.35 | k141_21_43 or k141_56_51 | -
HACD7i: 3-hydroxyacyl-CoA dehydrogenase (3-oxohexadecanoyl-CoA) | (S)-3-Hydroxyhexadecanoyl-CoA + NAD+ -> 3-Oxohexadecanoyl-CoA + H+ + NADH | cytosol | 1.1.1.211, 1.1.1.35 | k141_21_43 or k141_56_51 | -
HACD6: 3-hydroxyacyl-CoA dehydrogenase (3-oxotetradecanoyl-CoA) | 3-Oxotetradecanoyl-CoA + H+ + NADH <-> (S)-3-Hydroxytetradecanoyl-CoA + NAD+ | cytosol | 1.1.1.211, 1.1.1.35 | k141_21_43 or k141_56_51 | -
HACD6i: 3-hydroxyacyl-CoA dehydrogenase (3-oxotetradecanoyl-CoA) | (S)-3-Hydroxytetradecanoyl-CoA + NAD+ -> 3-Oxotetradecanoyl-CoA + H+ + NADH | cytosol | 1.1.1.211, 1.1.1.35 | k141_21_43 or k141_56_51 | -
ACOAD3f: Acyl-CoA dehydrogenase (octanoyl-CoA) | FAD + Octanoyl-CoA (n-C8:0CoA) <-> FADH2 + Trans-Oct-2-enoyl-CoA | cytosol | 1.3.3.6, 1.3.8.7, 1.3.8.8, 1.3.99.-, 1.3.99.3 | k141_16_215 or k141_85_6 | -
ECOAH3: 3-hydroxyacyl-CoA dehydratase (3-hydroxyoctanoyl-CoA) | (S)-3-Hydroxyoctanoyl-CoA <-> H2O + Trans-Oct-2-enoyl-CoA | cytosol | 4.2.1.17, 4.2.1.74 | k141_16_212 or k141_20_278 or k141_21_118 or k141_21_43 or k141_56_51 | -
HACD4: 3-hydroxyacyl-CoA dehydrogenase (3-oxodecanoyl-CoA) | 3-Oxodecanoyl-CoA + H+ + NADH <-> (S)-3-Hydroxydecanoyl-CoA + NAD+ | cytosol | 1.1.1.211, 1.1.1.35 | k141_21_43 or k141_56_51 | -
ECOAH4: 3-hydroxyacyl-CoA dehydratase (3-hydroxydecanoyl-CoA) | (S)-3-Hydroxydecanoyl-CoA <-> Trans-Dec-2-enoyl-CoA + H2O | cytosol | 4.2.1.17, 4.2.1.74 | k141_16_212 or k141_20_278 or k141_21_118 or k141_21_43 or k141_56_51 | -
ACOAD4f: Acyl-CoA dehydrogenase (decanoyl-CoA) | Decanoyl-CoA (n-C10:0CoA) + FAD <-> Trans-Dec-2-enoyl-CoA + FADH2 | cytosol | 1.3.99.3 | k141_16_215 or k141_85_6 | -
HACD4i: 3-hydroxyacyl-CoA dehydrogenase (3-oxodecanoyl-CoA) | (S)-3-Hydroxydecanoyl-CoA + NAD+ -> 3-Oxodecanoyl-CoA + H+ + NADH | cytosol | 1.1.1.211, 1.1.1.35 | k141_21_43 or k141_56_51 | -
ACOAD2f: Acyl-CoA dehydrogenase (hexanoyl-CoA) | FAD + Hexanoyl-CoA (n-C6:0CoA) <-> FADH2 + Trans-Hex-2-enoyl-CoA | cytosol | 1.3.99.3 | k141_16_215 or k141_85_6 | -
ECOAH2: 3-hydroxyacyl-CoA dehydratase (3-hydroxyhexanoyl-CoA) | (S)-3-Hydroxyhexanoyl-CoA <-> H2O + Trans-Hex-2-enoyl-CoA | cytosol | 4.2.1.17, 4.2.1.74 | k141_16_212 or k141_20_278 or k141_21_118 or k141_21_43 or k141_56_51 | -
HACD3: 3-hydroxyacyl-CoA dehydrogenase (3-oxooctanoyl-CoA) | 3-Oxooctanoyl-CoA + H+ + NADH <-> (S)-3-Hydroxyoctanoyl-CoA + NAD+ | cytosol | 1.1.1.211, 1.1.1.35 | k141_21_43 or k141_56_51 | -
HACD3i: 3-hydroxyacyl-CoA dehydrogenase (3-oxooctanoyl-CoA) | (S)-3-Hydroxyoctanoyl-CoA + NAD+ -> 3-Oxooctanoyl-CoA + H+ + NADH | cytosol | 1.1.1.211, 1.1.1.35 | k141_21_43 or k141_56_51 | -
ACOAD1f: Acyl-CoA dehydrogenase (butanoyl-CoA) | Butanoyl-CoA + FAD -> Crotonoyl-CoA + FADH2 | cytosol | 1.3.3.6, 1.3.8.1, 1.3.8.7, 1.3.99.-, 1.3.99.3 | k141_16_215 or k141_85_6 | -
HACD2: 3-hydroxyacyl-CoA dehydrogenase (3-oxohexanoyl-CoA) | 3-Oxohexanoyl-CoA + H+ + NADH <-> (S)-3-Hydroxyhexanoyl-CoA + NAD+ | cytosol | 1.1.1.211, 1.1.1.35 | k141_21_43 or k141_56_51 | -
HACD2i: 3-hydroxyacyl-CoA dehydrogenase (3-oxohexanoyl-CoA) | (S)-3-Hydroxyhexanoyl-CoA + NAD+ -> 3-Oxohexanoyl-CoA + H+ + NADH | cytosol | 1.1.1.211, 1.1.1.35 | k141_21_43 or k141_56_51 | -
HACD1i: 3-hydroxyacyl-CoA dehydrogenase (acetoacetyl-CoA) | (S)-3-Hydroxybutanoyl-CoA + NAD+ -> Acetoacetyl-CoA + H+ + NADH | cytosol | 1.1.1.35 | k141_21_43 or k141_56_51 | -
KAT1: 3-ketoacyl-CoA thiolase | Acetoacetyl-CoA + CoA -> 2 Acetyl-CoA | cytosol | 2.3.1.9 | k141_21_42 or k141_56_50 or k141_59_28 | -
HACD8: 3-hydroxyacyl-CoA dehydrogenase (3-oxooctadecanoyl-CoA), peroxisomal | 3-Oxooctadecanoyl-CoA + H+ + NADH <-> (S)-3-Hydroxyoctadecanoyl-CoA + NAD+ | cytosol | 1.1.1.35 | k141_21_43 or k141_56_51 | -
HACD8i: 3-hydroxyacyl-CoA dehydrogenase (3-oxooctadecanoyl-CoA) | (S)-3-Hydroxyoctadecanoyl-CoA + NAD+ -> 3-Oxooctadecanoyl-CoA + H+ + NADH | cytosol | 1.1.1.35 | k141_16_212 or k141_21_43 or k141_56_51 | -